One subsystem of 1121115.15 (emmamglass/ProbioticsAndWomensHealth), a genome-scale metabolic model of Blautia wexlerae DSM 19850: 5 reactions and 3 genes.
The model file names no subsystems; reactions are grouped by the subsystem or pathway that their identifiers have in BiGG, VMH, KEGG or MetaCyc, so a group may be only a fragment of its pathway.
The model names genes by KEGG entries, such as blab:EYS05_02130. These are probably homologs, not this organism's own genes.

reaction | equation | compartment | EC | gene rule | PMID
(S)-Methylmalonate semialdehyde:NAD+ oxidoreductase | 3-Oxo-2-methylpropanoate + H2O + NAD <=> Methylmalonate + NADH + 2 H+ | cytosol | 1.2.1.3 | blab:EYS05_02130 | -
Propionyl-Coa Carboxylase | ATP + Propionyl-CoA + H2CO3 => D-methylmalonyl-CoA + ADP + Phosphate + H+ | cytosol | 6.4.1.3 | prd:F7984_13090 | -
Valine Transaminase | 2-Oxoglutarate + L-Valine <=> L-Glutamate + 3-Methyl-2-oxobutanoate | cytosol | 2.6.1.42, 2.6.1.6 | rob:CK5_02980 | -
Isoleucine Transaminase | L-Isoleucine + 2-Oxoglutarate <=> 3MOP + L-Glutamate | cytosol | 2.6.1.42 | rob:CK5_02980 | -
BRANCHED-CHAINAMINOTRANSFERLEU-RXN | L-Leucine + 2-Oxoglutarate <=> 4MOP + L-Glutamate | cytosol | 2.6.1.42, 2.6.1.6, 2.6.1.67 | rob:CK5_02980 | -

Subsystem: Valine, leucine and isoleucine degradation